AGORA2 Cutibacterium acnes HL020PA1: Phenylpropanoid biosynthesis
Organism: Cutibacterium acnes HL020PA1
4 reactions and 2 genes.

- Coniferaldehyde + H2O + NADP+ <=> Ferulate + 2 H+ + NADPH in the cytosol. Coniferyl aldehyde:NADP oxidoreductase, encoded by HMPREF9563_RS09935 or WP_002518715.1.
- Coniferaldehyde + H2O + NAD+ <=> Ferulate + 2 H+ + NADH in the cytosol. Coniferyl aldehyde:NAD oxidoreductase, encoded by HMPREF9563_RS09935 or WP_002518715.1.
- H2O + NADP+ + Sinapaldehyde <=> 2 H+ + NADPH + Sinapate in the cytosol. sinapoyl aldehyde:NADP oxidoreductase, encoded by HMPREF9563_RS09935 or WP_002518715.1.
- H2O + NAD+ + Sinapaldehyde <=> 2 H+ + NADH + Sinapate in the cytosol. sinapoyl aldehyde:NAD oxidoreductase, encoded by HMPREF9563_RS09935 or WP_002518715.1.